100 (emmaatlls/git_repository_emma): Histidine metabolism
Organism: an organism or community that the file does not name
16 reactions and 16 genes.
The model file names no subsystems; reactions are grouped by the subsystem or pathway that their identifiers have in BiGG, VMH, KEGG or MetaCyc, so a group may be only a fragment of its pathway.

1. Allantoate amidinohydrolase  reversible (ALLTAHr), EC 3.5.3.4
   Allantoate + H2O ⇌ (-)-Ureidoglycolate + Urea  (cytosol)

2. ASLP
   L-Aspartate + CO2 + Ammonium ⇌ N-Carbamoyl-L-aspartate + H2O + 2 H+  (cytosol)

3. Phosphoribosylpyrophosphate synthetase (PRPPS), EC 2.7.6.1
   ATP + Alpha-D-Ribose 5-phosphate ⇌ AMP + H+ + 5-Phospho-alpha-D-ribose 1-diphosphate  (cytosol)
   Genes: DNMBOK_00269 or DNMBOK_00640

4. ATP phosphoribosyltransferase (ATPPRT), EC 2.4.2.17
   ATP + 5-Phospho-alpha-D-ribose 1-diphosphate → Diphosphate + 1-(5-Phosphoribosyl)-ATP  (cytosol)
   Genes: DNMBOK_03057

5. Phosphoribosyl-ATP pyrophosphatase (PRATPP), EC 3.6.1.31
   H2O + 1-(5-Phosphoribosyl)-ATP → H+ + Diphosphate + 1-(5-Phosphoribosyl)-AMP  (cytosol)
   Genes: DNMBOK_02200 or DNMBOK_03058 or DNMBOK_03066

6. Phosphoribosyl-AMP cyclohydrolase (PRAMPC), EC 3.5.4.19
   H2O + 1-(5-Phosphoribosyl)-AMP → 1-(5-Phosphoribosyl)-5-[(5-phosphoribosylamino)methylideneamino]imidazole-4-carboxamide  (cytosol)
   Genes: DNMBOK_03058 or DNMBOK_03066

7. 1-(5-phosphoribosyl)-5-[(5-phosphoribosylamino)methylideneamino)imidazole-4-carboxamide isomerase (PRMICI), EC 5.3.1.16
   1-(5-Phosphoribosyl)-5-[(5-phosphoribosylamino)methylideneamino]imidazole-4-carboxamide ⇌ 5-[(5-phospho-1-deoxyribulos-1-ylamino)methylideneamino]-1-(5-phosphoribosyl)imidazole-4-carboxamide  (cytosol)
   Genes: DNMBOK_03063

8. Imidazole-glycerol-3-phosphate synthase (IG3PS), EC 2.4.2.-, 4.1.3.-
   L-Glutamine + 5-[(5-phospho-1-deoxyribulos-1-ylamino)methylideneamino]-1-(5-phosphoribosyl)imidazole-4-carboxamide → 5-Amino-1-(5-Phospho-D-ribosyl)imidazole-4-carboxamide + D-erythro-1-(Imidazol-4-yl)glycerol 3-phosphate + L-Glutamate + H+  (cytosol)
   Genes: DNMBOK_03062 or DNMBOK_03064

9. Imidazoleglycerol-phosphate dehydratase (IGPDH), EC 4.2.1.19
   D-erythro-1-(Imidazol-4-yl)glycerol 3-phosphate → H2O + 3-(Imidazol-4-yl)-2-oxopropyl phosphate  (cytosol)
   Genes: DNMBOK_03060

10. Histidinol-phosphate transaminase (HSTPT), EC 2.6.1.9
   L-Glutamate + 3-(Imidazol-4-yl)-2-oxopropyl phosphate → 2-Oxoglutarate + L-Histidinol phosphate  (cytosol)
   Genes: DNMBOK_03059 or DNMBOK_04862

11. Histidinol-phosphatase (HISTP), EC 3.1.3.15
   H2O + L-Histidinol phosphate → L-Histidinol + Phosphate  (cytosol)
   Genes: DNMBOK_03060

12. Histidinol dehydrogenase (HISTD), EC 1.1.1.23
   H2O + L-Histidinol + 2 NAD+ → 3 H+ + L-Histidine + 2 NADH  (cytosol)
   Genes: DNMBOK_03058

13. Histidase r (HISDr), EC 4.3.1.3
   L-Histidine → Ammonium + Urocanate  (cytosol)
   Genes: DNMBOK_02249

14. Urocanase (URCN), EC 4.2.1.49
   H2O + Urocanate → 4-Imidazolone-5-propanoate  (cytosol)
   Genes: DNMBOK_01523

15. Imidazolonepropionase (IZPN), EC 3.5.2.7
   4-Imidazolone-5-propanoate + H2O → N-Formimidoyl-L-glutamate  (cytosol)
   Genes: DNMBOK_03945

16. Formimidoylglutamase (FGLU), EC 3.5.3.8
   N-Formimidoyl-L-glutamate + H2O → Formamide + L-Glutamate  (cytosol)
   Genes: DNMBOK_03947